One subsystem of Path2Models BMID000000140401, a genome-scale metabolic model of Geobacter sp. (strain M18): 2 reactions and 2 genes.
The model assigns no subsystems; reactions are grouped by the KEGG pathway of their KEGG reaction, so a group may be only a fragment of its pathway. Arrows are two-way because the pipeline did not curate directions.

1. acetaldehyde:NAD+ oxidoreductase (CoA-acetylating), EC 1.2.1.10
   H(+) + NADH(2-) + acetyl-CoA(4-) <-> CoA + acetaldehyde + NAD(+)  (intracellular)
   Genes: MetaCyc_GHZL_1546_MONOMER

2. R03966, EC 5.3.2.-, 5.3.2.6
   (3E)-2-oxohex-3-enedioate <-> (3E)-2-oxohex-3-enedioate  (intracellular)
   Genes: GM18_1992

Subsystem: Dioxin degradation